SRR9220350.asm1 (Gibbons-Lab/2021_microbiome_course_data): Citric Acid Cycle
Organism: an organism or community that the file does not name
19 reactions and 42 genes.
The model file names no subsystems; reactions are grouped by the subsystem or pathway that their identifiers have in BiGG, VMH, KEGG or MetaCyc, so a group may be only a fragment of its pathway.

reaction | equation | compartment | EC | gene rule | PMID
Oxoglutarate dehydrogenase (dihydrolipoamide S-succinyltransferase) | CoA + S Succinyldihydrolipoamide → Dihydrolipoamide + Succinyl-CoA | cytosol | 2.3.1.61 | k141_8_26 | -
Succinyl-CoA synthetase (ADP-forming) | ATP + CoA + Succinate ⇌ ADP + Phosphate + Succinyl-CoA | cytosol | 6.2.1.5 | k141_143_58 or k141_8_28 or (k141_8_27 and k141_8_28) | -
FRD | FADH2 + Fumarate → FAD + Succinate | cytosol | 1.3.5.1 | (k141_8_23 and k141_8_24) or (k141_220_19 and k141_220_21 and k141_220_22) | -
Fumarate reductase | 2-Demethylmenaquinol 8 + Fumarate → 2-Demethylmenaquinone 8 + Succinate | cytosol | 1.3.99.1 | k141_8_23 or (k141_8_23 and k141_8_24) or (k141_220_19 and k141_220_20 and k141_220_21 and k141_220_22) or (k141_8_21 and k141_8_22 and k141_8_23 and k141_8_24) | -
Fumarase | Fumarate + H2O ⇌ L-Malate | cytosol | 4.2.1.2 | k141_168_118 or k141_37_8 or k141_42_56 or k141_46_6 or k141_46_7 or (k141_42_56 and k141_46_7) | -
Malate dehydrogenase | L-Malate + NAD+ ⇌ H+ + NADH + Oxaloacetate | cytosol | 1.1.1.299, 1.1.1.37 | k141_201_18 or k141_212_20 or k141_95_29 | -
Citrate synthase | Acetyl-CoA + H2O + Oxaloacetate → Citrate + CoA + H+ | cytosol | 2.3.3.1, 2.3.3.16, 2.3.3.3 | k141_114_28 or k141_8_19 | -
Aconitate hydratase | Citrate ⇌ Isocitrate | cytosol | 4.2.1.3 | k141_35_22 or k141_35_64 or k141_35_65 or k141_49_27 | -
Aconitase (half-reaction B, Isocitrate hydro-lyase) | Cis-Aconitate + H2O ⇌ Isocitrate | cytosol | 4.2.1.3 | k141_35_22 or k141_35_65 or k141_49_27 or k141_61_22 | -
Isocitrate dehydrogenase (NADP) | Isocitrate + NADP+ ⇌ 2-Oxoglutarate + CO2 + NADPH | cytosol | 1.1.1.42 | k141_13_103 | -
2-Oxogluterate dehydrogenase | 2-Oxoglutarate + CoA + NAD+ → CO2 + NADH + Succinyl-CoA | cytosol | 1.2.1.52, 1.2.4.2, 1.8.1.4, 2.3.1.61 | (k141_147_6 and k141_35_24) or (k141_8_25 and k141_8_26) or (k141_35_24 and k141_8_25 and k141_8_26) or (k141_47_6 and k141_8_25 and k141_8_26) | -
MNXR84838 | 2-Oxoglutarate + CoA + 2 Oxidized ferredoxin → CO2 + 2 Reduced ferredoxin + H+ + Succinyl-CoA | cytosol | - | k141_8_25 | -
2 oxoglutarate decarboxylase | 2-Oxoglutarate + H+ → CO2 + Succinic semialdehyde | cytosol | 4.1.1.71 | k141_114_8 or k141_51_87 or k141_8_25 | -
Aconitase (half-reaction A, Citrate hydro-lyase) | Citrate ⇌ Cis-Aconitate + H2O | cytosol | 4.2.1.3 | k141_35_22 or k141_35_65 or k141_49_27 or k141_61_22 | -
Citrate lyase | Citrate → Acetate + Oxaloacetate | cytosol | 4.1.3.6 | (k141_190_35 and k141_190_36) or (k141_190_35 and k141_190_36 and k141_190_37) or (k141_190_34 and k141_190_35 and k141_190_36 and k141_190_37) | -
Malate dehydrogenase (ubiquinone 8 as acceptor) | L-Malate + Ubiquinone-8 → Oxaloacetate + Ubiquinol-8 | cytosol | - | k141_114_65 | -
Malate dehydrogenase (menaquinone 8 as acceptor) | L-Malate + Menaquinone 8 → Menaquinol 8 + Oxaloacetate | cytosol | - | k141_114_65 | -
Fumarate reductase | Fumarate + Menaquinol 8 → Menaquinone 8 + Succinate | cytosol | - | k141_8_23 or (k141_8_23 and k141_8_24) or (k141_220_19 and k141_220_20 and k141_220_21 and k141_220_22) or (k141_8_21 and k141_8_22 and k141_8_23 and k141_8_24) | -
Succinate dehydrogenase | FADH2 + Fumarate → FAD + Succinate | cytosol | 1.3.5.1 | k141_202_118 or k141_220_72 or k141_42_17 or (k141_8_23 and k141_8_24) or (k141_220_19 and k141_220_21 and k141_220_22) or (k141_8_21 and k141_8_22 and k141_8_23 and k141_8_24) | -

Genes: k141_35_22, k141_35_64, k141_35_65, k141_49_27, k141_61_22, k141_147_6, k141_35_24, k141_8_25, k141_8_26, k141_47_6, k141_190_35, k141_190_36, k141_190_37, k141_190_34, k141_114_28, k141_8_19, k141_8_23, k141_8_24, k141_220_19, k141_220_21, k141_220_22, k141_220_20, k141_8_21, k141_8_22, k141_168_118, k141_37_8, k141_42_56, k141_46_6, k141_46_7, k141_13_103, k141_201_18, k141_212_20, k141_95_29, k141_114_65, k141_114_8, k141_51_87, k141_202_118, k141_220_72, k141_42_17, k141_143_58, k141_8_28, k141_8_27